One subsystem of Alcanivorax-pacificus (paromita98/RECONSTRUCTION-OF-GENOME-SCALE-METABOLIC-MODEL), a genome-scale metabolic model of Isoalcanivorax pacificus: 4 reactions.

1. myristate-[acyl-carrier-protein] ligase, EC 6.2.1.20
   ATP + ACP + Myristic acid => PPi + H+ + AMP + Myristoyl-ACP  (cytosol)
   MetaNetX MNXR117985

2. laurate-[acyl-carrier-protein] ligase, EC 6.2.1.20
   ATP + ACP + ddca => PPi + H+ + AMP + Dodecanoyl-ACP  (cytosol)
   MetaNetX MNXR117984

3. acyl-[acyl-carrier-protein] synthetase  (n-C10:0), EC 6.2.1.20
   ATP + ACP + Decanoate => PPi + H+ + AMP + Decanoyl-ACP  (cytosol)

4. acyl-[acyl-carrier-protein] synthetase  (n-C8:0), EC 6.2.1.20
   ATP + ACP + octanoate => PPi + H+ + AMP + Octanoyl-ACP  (cytosol)
   MetaNetX MNXR121825

Subsystem: heptadecane biosynthesis